NAD de novo biosynthesis IV (anaerobic) in Flagellimonas algicola
Subsystem of Allomuricauda_algicola (AuReMe/HoloInteract), a genome-scale metabolic model of Flagellimonas algicola. It holds 3 reactions and 3 genes.

reaction | equation | compartment | EC | gene rule | PMID
QUINOPRIBOTRANS-RXN: carboxylating nicotinate-nucleotide diphosphorylase | 5-phospho-α-D-ribose 1-diphosphate + quinolinate + 2 H+ → β-nicotinate D-ribonucleotide + diphosphate + CO2 | cytosol | - | FGG15_RS04795 | -
NICONUCADENYLYLTRAN-RXN: nicotinate-nucleotide adenylyltransferase | β-nicotinate D-ribonucleotide + ATP + H+ → nicotinate adenine dinucleotide + diphosphate | cytosol | - | FGG15_RS11795 | -
NAD-SYNTH-NH3-RXN: NAD(+) synthase | ammonium + ATP + nicotinate adenine dinucleotide → H+ + AMP + diphosphate + NAD+ | cytosol | - | FGG15_RS16995 | -

Genes: FGG15_RS16995, FGG15_RS11795, FGG15_RS04795